One subsystem of Clostridium_innocuum_HFG2 (aitorres2/Analysis-of-Metabolic-Interactions-in-a-Synthetic-Consortium-Including-Butyrogenic-Gut-Microbes), a genome-scale metabolic model of [Clostridium] innocuum: 4 reactions and 2 genes.

reaction | equation | compartment | EC | gene rule | PMID
Ubiquinol:ferricytochrome-c oxidoreductase | 2 Cytochrome c3+ + QH2 → 2 H+ + 2 Cytochrome c2+ + Q | cytosol | 7.1.1.8, 1.10.2.2 | contig_11_55178_56635 and contig_2_135774_134596 | -
cytochrome-c reductase (menaquinol 7: 3 protons) | H+ [cytosol] + 2 Cytochrome c3+ [cytosol] + mql7 [cytosol] ⇌ 2 Cytochrome c2+ [cytosol] + 3 H+ [extracellular space] + Menaquinone 7 [cytosol] | several | 7.1.1.8, 1.10.2.2 | contig_11_55178_56635 and contig_2_135774_134596 | -
ubiquinol---cytochrome-c reductase | 2 Cytochrome c3+ [extracellular space] + Ubiquinol-8 [extracellular space] → 2 H+ [cytosol] + 2 Cytochrome c2+ [extracellular space] + Ubiquinone-8 [extracellular space] | several | 7.1.1.8, 1.10.2.2 | contig_11_55178_56635 and contig_2_135774_134596 | -
cytochrome-c reductase (ubiquinol8: 4 protons translocated) | 2 Cytochrome c3+ [cytosol] + Ubiquinol-8 [cytosol] → 2 Cytochrome c2+ [cytosol] + 2 H+ [extracellular space] + Ubiquinone-8 [cytosol] | several | 7.1.1.8, 1.10.2.2 | contig_11_55178_56635 and contig_2_135774_134596 | -

Subsystem: aerobic respiration II (cytochrome c) (yeast)